Purine metabolism (AlexandruMihai18/Cellular-Signaling-Benchmark): Purine metabolism
Organism: an organism or community that the file does not name
117 reactions.
The model file names no subsystems; reactions are grouped by the subsystem or pathway that their identifiers have in BiGG, VMH, KEGG or MetaCyc, so a group may be only a fragment of its pathway.

1. rn:R02019 (rnR02019)
   GDP => dGDP  (purine metabolism)

2. rn:R02090 (rnR02090)
   dGMP <=> dGDP  (purine metabolism)

3. rn:R01857 (rnR01857)
   dGDP <=> dGTP  (purine metabolism)

4. rn:R01856 (rnR01856)
   dGTP => Deoxyguanosine  (purine metabolism)

5. rn:R01969 (rnR01969)
   Deoxyguanosine <=> Guanine  (purine metabolism)

6. rn:R01229 (rnR01229)
   Guanine => GMP  (purine metabolism)

7. rn:R01134 (rnR01134)
   GMP => IMP  (purine metabolism)

8. rn:R01127 (rnR01127)
   FAICAR <=> IMP  (purine metabolism)

9. rn:R01135 (rnR01135)
   IMP => Adenylosuccinate  (purine metabolism)

10. rn:R01083 (rnR01083)
   Adenylosuccinate => AMP  (purine metabolism)

11. rn:R01131 (rnR01131)
   Inosine <=> IMP  (purine metabolism)

12. rn:R01126 (rnR01126)
   IMP => Inosine  (purine metabolism)

13. rn:R01770 (rnR01770)
   Inosine => HYXN  (purine metabolism)

14. rn:R02748 (rnR02748)
   Deoxyinosine <=> HYXN  (purine metabolism)

15. rn:R01132 (rnR01132)
   HYXN => IMP  (purine metabolism)

16. rn:R01130 (rnR01130)
   IMP => XMP  (purine metabolism)

17. rn:R02719 (rnR02719)
   XMP => Xanthosine  (purine metabolism)

18. rn:R02297 (rnR02297)
   Xanthosine <=> XAN  (purine metabolism)

19. rn:R02107 (rnR02107)
   XAN => Urate  (purine metabolism)

20. rn:R02106 (rnR02106)
   Urate => 5-Hydroxyisourate  (purine metabolism)

21. rn:R06601 (rnR06601)
   5-Hydroxyisourate => 5-Hydroxy-2-oxo-4-ureido-2,5-dihydro-1H-imidazole-5-carboxylate  (purine metabolism)

22. rn:R06604 (rnR06604)
   5-Hydroxy-2-oxo-4-ureido-2,5-dihydro-1H-imidazole-5-carboxylate => (S)-(+)-allantoin  (purine metabolism)

23. rn:R02425 (rnR02425)
   (S)-(+)-allantoin <=> Allantoate  (purine metabolism)

24. rn:R02423 (rnR02423)
   Allantoate => Ureidoglycine  (purine metabolism)

25. rn:R05554 (rnR05554)
   Ureidoglycine => Ureidoglycolate  (purine metabolism)

26. rn:R00776 (rnR00776)
   Ureidoglycolate <=> Urea + Glyoxalate  (purine metabolism)

27. rn:R00469 (rnR00469)
   Ureidoglycolate <=> NH3 + CO2 + Glyoxalate  (purine metabolism)

28. rn:R02422 (rnR02422)
   Allantoate <=> Ureidoglycolate + Urea  (purine metabolism)

29. rn:R02935 (rnR02935)
   Ureidoglycolate => Oxalurate  (purine metabolism)

30. rn:R02937 (rnR02937)
   Oxalurate => Oxamate + Carbamoylphosphate  (purine metabolism)

31. rn:R00150 (rnR00150)
   Carbamoylphosphate => H2CO3 + NH3  (purine metabolism)

32. rn:R03925 (rnR03925)
   (S)-(+)-allantoin <=> (R)-Allantoin  (purine metabolism)

33. rn:R09514 (rnR09514)
   Urate => 5-Hydroxyisourate  (purine metabolism)

34. rn:R02142 (rnR02142)
   XAN => XMP  (purine metabolism)

35. rn:R02103 (rnR02103)
   XAN => Urate  (purine metabolism)

36. rn:R02143 (rnR02143)
   Xanthosine => XAN  (purine metabolism)

37. rn:R01769 (rnR01769)
   HYXN => XAN  (purine metabolism)

38. rn:R01863 (rnR01863)
   Inosine <=> HYXN  (purine metabolism)

39. rn:R01768 (rnR01768)
   HYXN => XAN  (purine metabolism)

40. rn:R01227 (rnR01227)
   GMP => Guanosine  (purine metabolism)

41. rn:R01228 (rnR01228)
   GMP <=> Guanosine  (purine metabolism)

42. rn:R02147 (rnR02147)
   Guanosine <=> Guanine  (purine metabolism)

43. rn:R01676 (rnR01676)
   Guanine => XAN  (purine metabolism)

44. rn:R01677 (rnR01677)
   Guanosine => Guanine  (purine metabolism)

45. rn:R00332 (rnR00332)
   GMP <=> GDP  (purine metabolism)

46. rn:R01968 (rnR01968)
   dGMP <=> Deoxyguanosine  (purine metabolism)

47. rn:R01967 (rnR01967)
   Deoxyguanosine <=> dGMP  (purine metabolism)

48. rn:R01855 (rnR01855)
   dGTP => dGMP  (purine metabolism)

49. rn:R01072 (rnR01072)
   L-Glutamine + PRPP => 5-Phosphoribosylamine  (purine metabolism)

50. rn:R04144 (rnR04144)
   5-Phosphoribosylamine => GAR  (purine metabolism)

51. rn:R04325 (rnR04325)
   GAR => N-Formyl-GAR  (purine metabolism)

52. rn:R04463 (rnR04463)
   N-Formyl-GAR => 5'-Phosphoribosylformylglycinamidine  (purine metabolism)

53. rn:R04208 (rnR04208)
   5'-Phosphoribosylformylglycinamidine => AIR  (purine metabolism)

54. rn:R04209 (rnR04209)
   5'-Phosphoribosyl-4-carboxy-5-aminoimidazole <=> AIR  (purine metabolism)

55. rn:R07404 (rnR07404)
   AIR => 5-phosphoribosyl-5-carboxyaminoimidazole  (purine metabolism)

56. rn:R07405 (rnR07405)
   5-phosphoribosyl-5-carboxyaminoimidazole <=> 5'-Phosphoribosyl-4-carboxy-5-aminoimidazole  (purine metabolism)

57. rn:R04591 (rnR04591)
   5'-Phosphoribosyl-4-carboxy-5-aminoimidazole <=> SAICAR  (purine metabolism)

58. rn:R04559 (rnR04559)
   SAICAR <=> AICAR  (purine metabolism)

59. rn:R04560 (rnR04560)
   AICAR => FAICAR  (purine metabolism)

60. rn:R04378 (rnR04378)
   AICAR <=> C04051  (purine metabolism)

61. rn:R06975 (rnR06975)
   AICAR => FAICAR  (purine metabolism)

62. rn:R02014 (rnR02014)
   ATP => dATP  (purine metabolism)

63. rn:R01137 (rnR01137)
   dADP <=> dATP  (purine metabolism)

64. rn:R00086 (rnR00086)
   ATP => ADP  (purine metabolism)

65. rn:R00331 (rnR00331)
   ADP <=> ATP  (purine metabolism)

66. rn:R02017 (rnR02017)
   ADP => dADP  (purine metabolism)

67. rn:R01547 (rnR01547)
   dAMP <=> dADP  (purine metabolism)

68. rn:R00122 (rnR00122)
   ADP => AMP  (purine metabolism)

69. rn:R00127 (rnR00127)
   AMP <=> ADP  (purine metabolism)

70. rn:R00181 (rnR00181)
   AMP => IMP + NH3  (purine metabolism)

71. rn:R00183 (rnR00183)
   AMP => Adenosine  (purine metabolism)

72. rn:R00185 (rnR00185)
   Adenosine <=> AMP  (purine metabolism)

73. rn:R01560 (rnR01560)
   Adenosine => Inosine  (purine metabolism)

74. rn:R01245 (rnR01245)
   Adenosine => Adenine  (purine metabolism)

75. rn:R00190 (rnR00190)
   AMP <=> Adenine  (purine metabolism)

76. rn:R01244 (rnR01244)
   Adenine => HYXN  (purine metabolism)

77. rn:R01561 (rnR01561)
   Adenosine <=> Adenine  (purine metabolism)

78. rn:R02557 (rnR02557)
   Adenine <=> Deoxyadenosine  (purine metabolism)

79. rn:R02088 (rnR02088)
   dAMP <=> Deoxyadenosine  (purine metabolism)

80. rn:R02556 (rnR02556)
   Deoxyadenosine => Deoxyinosine  (purine metabolism)

81. rn:R02089 (rnR02089)
   Deoxyadenosine => dAMP  (purine metabolism)

82. rn:R00182 (rnR00182)
   AMP => Adenine  (purine metabolism)

83. rn:R00328 (rnR00328)
   GDP => GMP  (purine metabolism)

84. rn:R00335 (rnR00335)
   GTP => GDP  (purine metabolism)

85. rn:R00330 (rnR00330)
   GDP <=> GTP  (purine metabolism)

86. rn:R02020 (rnR02020)
   GTP => dGTP  (purine metabolism)

87. rn:R00429 (rnR00429)
   GTP => Guanosine 5'-triphosphate,3'-diphosphate  (purine metabolism)

88. rn:R03409 (rnR03409)
   Guanosine 5'-triphosphate,3'-diphosphate <=> Guanosine 3',5'-bis(diphosphate)  (purine metabolism)

89. rn:R00336 (rnR00336)
   Guanosine 3',5'-bis(diphosphate) <=> GDP  (purine metabolism)

90. rn:R00434 (rnR00434)
   GTP => cGMP  (purine metabolism)

91. rn:R01234 (rnR01234)
   cGMP => GMP  (purine metabolism)

92. rn:R00529 (rnR00529)
   Sulfate => APS  (purine metabolism)

93. rn:R01618 (rnR01618)
   APS => AppppA  (purine metabolism)

94. rn:R00125 (rnR00125)
   AppppA => ADP  (purine metabolism)

95. rn:R00184 (rnR00184)
   AppppA => ATP  (purine metabolism)

96. rn:R00509 (rnR00509)
   APS => 3-phosphoadenylylsulfate  (purine metabolism)

97. rn:R05135 (rnR05135)
   2',3'-Cyclic GMP => Gp  (purine metabolism)

98. rn:R02148 (rnR02148)
   Gp => Guanosine  (purine metabolism)

99. rn:R01232 (rnR01232)
   GTP => GppppG  (purine metabolism)

100. rn:R02805 (rnR02805)
   XppppX => XTP  (purine metabolism)

101. rn:R02720 (rnR02720)
   XTP => XMP  (purine metabolism)

102. rn:R03537 (rnR03537)
   2',3'-Cyclic AMP => 3'-AMP  (purine metabolism)

103. rn:R01562 (rnR01562)
   3'-AMP => Adenosine  (purine metabolism)

104. rn:R01054 (rnR01054)
   ADPribose => ribose-5-phosphate  (purine metabolism)

105. rn:R01885 (rnR01885)
   ADPribose => Ribose 1-phosphate  (purine metabolism)

106. rn:R03530 (rnR03530)
   dIDP <=> dITP  (purine metabolism)

107. rn:R03531 (rnR03531)
   dITP => dIMP  (purine metabolism)

108. rn:R00126 (rnR00126)
   ADP => AppppA  (purine metabolism)

109. rn:R00187 (rnR00187)
   ApppA => ADP  (purine metabolism)

110. rn:R10235 (rnR10235)
   dIDP => dIMP  (purine metabolism)

111. rn:R00333 (rnR00333)
   AMP <=> ADP  (purine metabolism)

112. rn:R00087 (rnR00087)
   ATP => AMP  (purine metabolism)

113. rn:R00426 (rnR00426)
   GTP => GMP  (purine metabolism)

114. rn:R00961 (rnR00961)
   IDP => IMP  (purine metabolism)

115. rn:R00722 (rnR00722)
   IDP <=> ITP  (purine metabolism)

116. rn:R00719 (rnR00719)
   ITP => IDP  (purine metabolism)

117. rn:R00720 (rnR00720)
   ITP => IMP  (purine metabolism)